iCN718 strain model 470.2912: Peptidoglycan biosynthesis
Organism: Acinetobacter baumannii strain 470.2912
11 reactions and 9 genes.

1. UDP-N-acetylmuramoyl-L-alanine synthetase, EC 6.3.2.8
   L-Alanine + ATP C10H12N5O13P3 + UDP-N-acetylmuramate => ADP C10H12N5O10P2 + H+ + Phosphate + UDP-N-acetylmuramoyl-L-alanine  (cytosol)
   Genes: ABAYE0149

2. UDP-N-acetylmuramoyl-L-alanyl-D-glutamate synthetase, EC 6.3.2.9
   ATP C10H12N5O13P3 + D-Glutamate + UDP-N-acetylmuramoyl-L-alanine => ADP C10H12N5O10P2 + H+ + Phosphate + UDP-N-acetylmuramoyl-L-alanyl-D-glutamate  (cytosol)
   Genes: ABAYE3524

3. UDP-N-acetylmuramoyl-L-alanyl-D-glutamyl-meso-2,6-diaminopimelate synthetase, EC 6.3.2.13
   Meso-2,6-Diaminoheptanedioate + ATP C10H12N5O13P3 + UDP-N-acetylmuramoyl-L-alanyl-D-glutamate => ADP C10H12N5O10P2 + H+ + Phosphate + UDP-N-acetylmuramoyl-L-alanyl-D-gamma-glutamyl-meso-2,6-diaminopimelate  (cytosol)
   Genes: ABAYE0283

4. UDP-N-acetylmuramoyl-L-alanyl-D-glutamyl-meso-2,6-diaminopimeloyl-D-alanyl-D-alanine synthetase, EC 6.3.2.10
   D-Alanyl-D-alanine + ATP C10H12N5O13P3 + UDP-N-acetylmuramoyl-L-alanyl-D-gamma-glutamyl-meso-2,6-diaminopimelate => ADP C10H12N5O10P2 + H+ + Phosphate + UDP-N-acetylmuramoyl-L-alanyl-D-glutamyl-meso-2,6-diaminopimeloyl-D-alanyl-D-alanine  (cytosol)
   Genes: ABAYE0284

5. Phospho-N-acetylmuramoyl-pentapeptide-transferase (meso-2,6-diaminopimelate), EC 2.7.8.13
   Undecaprenyl phosphate + UDP-N-acetylmuramoyl-L-alanyl-D-glutamyl-meso-2,6-diaminopimeloyl-D-alanyl-D-alanine => Undecaprenyl-diphospho-N-acetylmuramoyl-L-alanyl-D-glutamyl-meso-2,6-diaminopimeloyl-D-alanyl-D-alanine + UMP C9H11N2O9P  (cytosol)
   Genes: ABAYE0285

6. UDP-N-acetylglucosamine-N-acetylmuramyl-(pentapeptide)pyrophosphoryl-undecaprenol N-acetylglucosamine transferase, EC 2.4.1.227
   UDP-N-acetyl-D-glucosamine + Undecaprenyl-diphospho-N-acetylmuramoyl-L-alanyl-D-glutamyl-meso-2,6-diaminopimeloyl-D-alanyl-D-alanine => H+ + Undecaprenyl-diphospho-N-acetylmuramoyl-(N-acetylglucosamine)-L-ala-D-glu-meso-2,6-diaminopimeloyl-D-ala-D-ala + UDP C9H11N2O12P2  (cytosol)
   Genes: ABAYE0148

7. GLNSP3, EC 6.3.1.2
   ATP C10H12N5O13P3 + Ammonium + Undecaprenyl-diphospho-N-acetylmuramoyl-(N-acetylglucosamine)-L-ala-D-glu-meso-2,6-diaminopimeloyl-D-ala-D-ala => ADP C10H12N5O10P2 + H+ + Phosphate + Undecaprenyl-diphospho-N-acetylmuramoyl-(N-acetylglucosamine)-L-alanyl-D-glutaminyl-meso-2,6-diaminopimeloyl-D-alanyl-D-alanine  (cytosol)
   Genes: ABAYE1126 or ABAYE1425

8. PPEPTIDO
   Undecaprenyl-diphospho-N-acetylmuramoyl-(N-acetylglucosamine)-L-alanyl-D-glutaminyl-meso-2,6-diaminopimeloyl-D-alanyl-D-alanine => Ppeptido + Undecaprenyl diphosphate  (cytosol)

9. PEPTIDO
   D-Alanine [cytosol] + Ppeptido [cytosol] => 0.8 D-Alanine [extracellular space] + 0.9208 Peptido [cytosol]

10. Undecaprenyl-diphosphatase
   H2O + Undecaprenyl diphosphate => H+ + Phosphate + Undecaprenyl phosphate  (cytosol)
   Genes: ABAYE0716

11. LADMA6
   5 Glycine + Undecaprenyl-diphospho-N-acetylmuramoyl-L-alanyl-D-glutamyl-meso-2,6-diaminopimeloyl-D-alanyl-D-alanine => Undecaprenyl-diphospho-N-acetylmuramoyl-(N-acetylglucosamine)-L-alanyl-D-glutaminyl-meso-2,6-diaminopimeloyl-D-alanyl-D-alanine  (cytosol)